Biosynthesis of secondary metabolites - Bifidobacterium adolescentis ATCC 15703 (part 2 of 2)
KEGG pathway bad01110
Organism: Bifidobacterium adolescentis ATCC 15703 (Prokaryotes > Bacteria > Actinomycetota > Bifidobacterium)
Derived from the reference map by orthology, which does not show that the pathway is active here.

Further reactions
Pyruvate <=> Acetyl-CoA. Pyruvate + CoA + NAD+ <=> Acetyl-CoA + CO2 + NADH + H+ (R00209, EC 1.2.1.104). Catalysed by dihydrolipoyl dehydrogenase: pdhD.
L-Tyrosine <=> 3-(4-Hydroxyphenyl)pyruvate. L-Tyrosine + 2-Oxoglutarate <=> 3-(4-Hydroxyphenyl)pyruvate + L-Glutamate (R00734, EC 2.6.1.1, 2.6.1.9). Catalysed by aspartate aminotransferase: aspC; histidinol-phosphate aminotransferase: hisC; aspartate aminotransferase: BAD_0196.
Dimethylallyl diphosphate <=> tRNA containing 6-isopentenyladenosine. Dimethylallyl diphosphate + tRNA adenine <=> Diphosphate + tRNA containing 6-isopentenyladenosine (R01122, EC 2.5.1.75). Catalysed by tRNA dimethylallyltransferase: miaA (BAD_1031).
Dimethylallyl diphosphate <=> 1-Hydroxy-2-methyl-2-butenyl 4-diphosphate. Dimethylallyl diphosphate + 2 Oxidized ferredoxin + H2O <=> 1-Hydroxy-2-methyl-2-butenyl 4-diphosphate + 2 Reduced ferredoxin + 2 H+ (R08210, EC 1.17.7.4). Catalysed by 4-hydroxy-3-methylbut-2-en-1-yl diphosphate reductase: ispH.
L-Valine <=> 3-Methyl-2-oxobutanoic acid. L-Valine + Pyruvate <=> 3-Methyl-2-oxobutanoic acid + L-Alanine (R01215, EC 2.6.1.66). Catalysed by alanine-synthesizing transaminase: BAD_0831, BAD_0956.
2-Oxoglutarate <=> Succinyl-CoA. 2-Oxoglutarate + CoA + NAD+ <=> Succinyl-CoA + CO2 + NADH + H+ (R08549, EC 1.2.1.105). Catalysed by dihydrolipoyl dehydrogenase: pdhD.
L-Glutamate <=> 2-Oxoglutarate. 2 L-Glutamate + NADP+ <=> L-Glutamine + 2-Oxoglutarate + NADPH + H+ (R00114, EC 1.4.1.13). Catalysed by glutamate synthase (NADPH) large chain: gltB (BAD_0748); glutamate synthase (NADPH) small chain: gltD (BAD_0749).
L-Glutamate <=> L-Glutamyl 5-phosphate. ATP + L-Glutamate <=> ADP + L-Glutamyl 5-phosphate (R00239, EC 2.7.2.11). Catalysed by glutamate 5-kinase: proB (BAD_0243).
L-Glutamate <=> N-Acetyl-L-glutamate. Acetyl-CoA + L-Glutamate <=> CoA + N-Acetyl-L-glutamate (R00259, EC 2.3.1.1). Catalysed by glutamate N-acetyltransferase / amino-acid N-acetyltransferase: argJ (BAD_0924); N-acetylglutamate synthase: BAD_1608.
N-Acetyl-L-glutamate <=> N-Acetyl-L-glutamate 5-phosphate. ATP + N-Acetyl-L-glutamate <=> ADP + N-Acetyl-L-glutamate 5-phosphate (R02649, EC 2.7.2.8). Catalysed by acetylglutamate kinase: argB (BAD_0923).
3-Phospho-D-glycerate <=> 3-Phospho-D-glyceroyl phosphate. ATP + 3-Phospho-D-glycerate <=> ADP + 3-Phospho-D-glyceroyl phosphate (R01512, EC 2.7.2.3). Catalysed by phosphoglycerate kinase: pgk (BAD_0835).
3-Phospho-D-glycerate <=> 3-Phosphonooxypyruvate. 3-Phospho-D-glycerate + NAD+ <=> 3-Phosphonooxypyruvate + NADH + H+ (R01513, EC 1.1.1.95). Catalysed by D-3-phosphoglycerate dehydrogenase / 2-oxoglutarate reductase: serA (BAD_1112).
L-Serine <=> Pyruvate. L-Serine <=> Pyruvate + Ammonia (R00220, EC 4.3.1.17, 4.3.1.19). Catalysed by L-serine dehydratase: sdaA (BAD_0650); threonine dehydratase: tdcB (BAD_1570).
L-Serine <=> O-Phospho-L-serine. O-Phospho-L-serine + H2O <=> L-Serine + Orthophosphate (R00582, EC 3.1.3.3). Catalysed by phosphoserine phosphatase: serB (BAD_0545).
O-Phospho-L-serine <=> 3-Phosphonooxypyruvate. O-Phospho-L-serine + 2-Oxoglutarate <=> 3-Phosphonooxypyruvate + L-Glutamate (R04173, EC 2.6.1.52). Catalysed by phosphoserine aminotransferase: serC (BAD_0383).
L-Serine <=> L-Cysteine. L-Serine + Hydrogen sulfide <=> L-Cysteine + H2O (R00891, EC 4.2.1.22). Catalysed by cystathionine beta-synthase: cbsSV (BAD_0490).
L-Serine <=> L-Cystathionine. L-Serine + L-Homocysteine <=> L-Cystathionine + H2O (R01290, EC 4.2.1.22). Catalysed by cystathionine beta-synthase: cbsSV.
L-Cystathionine <=> L-Homocysteine. L-Cystathionine + H2O <=> L-Homocysteine + Ammonia + Pyruvate (R01286, EC 4.4.1.13). Catalysed by cysteine-S-conjugate beta-lyase: metC (BAD_0507); cysteine-S-conjugate beta-lyase: BAD_0635, BAD_1170.
2-(2'-Methylthio)ethylmalic acid <=> 3-(2'-Methylthio)ethylmalic acid (R08620, EC 4.2.1.170). Catalysed by 3-isopropylmalate/(R)-2-methylmalate dehydratase large subunit: leuC.
2-Oxo-5-methylthiopentanoic acid <=> Homomethionine. 2-Oxo-5-methylthiopentanoic acid + L-Amino acid <=> Homomethionine + 2-Oxo acid (R08622, EC 2.6.1.-). Catalysed by branched-chain amino acid aminotransferase: ilvE.
L-Homocysteine <=> L-Methionine. 5-Methyltetrahydropteroyltri-L-glutamate + L-Homocysteine <=> Tetrahydropteroyltri-L-glutamate + L-Methionine (R04405, EC 2.1.1.14). Catalysed by 5-methyltetrahydropteroyltriglutamate--homocysteine methyltransferase: metE (BAD_0756).
D-Glycerate <=> 2-Phospho-D-glycerate. D-Glycerate + ATP <=> 2-Phospho-D-glycerate + ADP (R08572, EC 2.7.1.165). Catalysed by glycerate 2-kinase: glxK (BAD_1196).
2-Phospho-D-glycerate <=> Phosphoenolpyruvate. 2-Phospho-D-glycerate <=> Phosphoenolpyruvate + H2O (R00658, EC 4.2.1.11). Catalysed by enolase 1/2/3: eno (BAD_0645).
2-Phospho-D-glycerate <=> 3-Phospho-D-glycerate (R01518, EC 5.4.2.11). Catalysed by 2,3-bisphosphoglycerate-dependent phosphoglycerate mutase: gpm (BAD_0378), BAD_0867.
Ammonia <=> L-Glutamine. L-Glutamine + H2O <=> L-Glutamate + Ammonia (R00256, EC 6.3.5.5). Catalysed by carbamoyl-phosphate synthase large subunit: carB; carbamoyl-phosphate synthase small subunit: carA.
L-Proline <=> (S)-1-Pyrroline-5-carboxylate. L-Proline + NAD+ <=> (S)-1-Pyrroline-5-carboxylate + NADH + H+ (R01248, EC 1.5.1.2). Catalysed by pyrroline-5-carboxylate reductase: proC (BAD_0608).
L-Proline <=> (S)-1-Pyrroline-5-carboxylate. L-Proline + NADP+ <=> (S)-1-Pyrroline-5-carboxylate + NADPH + H+ (R01251, EC 1.5.1.2). Catalysed by pyrroline-5-carboxylate reductase: proC.
Links sn-Glycerol 3-phosphate and Glycerol. sn-Glycerol 3-phosphate + H2O <=> Glycerol + Orthophosphate (R00841, EC 3.1.3.21). Catalysed by glycerol-1-phosphatase: BAD_0912.
Phosphatidate <=> CDP-diacylglycerol. CTP + Phosphatidate <=> Diphosphate + CDP-diacylglycerol (R01799, EC 2.7.7.41). Catalysed by phosphatidate cytidylyltransferase: cdsA (BAD_0785).
Phosphatidate <=> 1-Acyl-sn-glycerol 3-phosphate. Phosphatidate + CoA <=> 1-Acyl-sn-glycerol 3-phosphate + Acyl-CoA (R02241, EC 2.3.1.51). Catalysed by 1-acyl-sn-glycerol-3-phosphate acyltransferase: BAD_1015.
L-Glutamate 5-semialdehyde <=> L-Glutamyl 5-phosphate. L-Glutamate 5-semialdehyde + Orthophosphate + NADP+ <=> L-Glutamyl 5-phosphate + NADPH + H+ (R03313, EC 1.2.1.41). Catalysed by glutamate-5-semialdehyde dehydrogenase: proA (BAD_0901).
N-Acetyl-L-glutamate 5-semialdehyde <=> N-Acetyl-L-glutamate 5-phosphate. N-Acetyl-L-glutamate 5-semialdehyde + Orthophosphate + NADP+ <=> N-Acetyl-L-glutamate 5-phosphate + NADPH + H+ (R03443, EC 1.2.1.38). Catalysed by N-acetyl-gamma-glutamyl-phosphate reductase: argC (BAD_0925).
sn-Glycerol 3-phosphate <=> Glycerone phosphate. sn-Glycerol 3-phosphate + NAD+ <=> Glycerone phosphate + NADH + H+ (R00842, EC 1.1.1.94). Catalysed by glycerol-3-phosphate dehydrogenase (NAD(P)+): BAD_0185.
sn-Glycerol 3-phosphate <=> Glycerone phosphate. sn-Glycerol 3-phosphate + NADP+ <=> Glycerone phosphate + NADPH + H+ (R00844, EC 1.1.1.94). Catalysed by glycerol-3-phosphate dehydrogenase (NAD(P)+): BAD_0185.
D-Ribulose 5-phosphate <=> D-Xylulose 5-phosphate (R01529, EC 5.1.3.1). Catalysed by ribulose-phosphate 3-epimerase: rpe (BAD_0793).
D-Fructose 1,6-bisphosphate <=> Glycerone phosphate + D-Glyceraldehyde 3-phosphate (R01068, EC 4.1.2.13). Catalysed by fructose-bisphosphate aldolase, class II: fba (BAD_0066).
D-Glyceraldehyde 3-phosphate <=> Glycerone phosphate (R01015, EC 5.3.1.1). Catalysed by triosephosphate isomerase (TIM): tpi (BAD_0834).
D-Glyceraldehyde 3-phosphate <=> 3-Phospho-D-glyceroyl phosphate. D-Glyceraldehyde 3-phosphate + Orthophosphate + NAD+ <=> 3-Phospho-D-glyceroyl phosphate + NADH + H+ (R01061, EC 1.2.1.12). Catalysed by glyceraldehyde 3-phosphate dehydrogenase (phosphorylating): gap (BAD_1079).
D-Glyceraldehyde 3-phosphate + D-Fructose 6-phosphate <=> D-Erythrose 4-phosphate + D-Xylulose 5-phosphate. D-Fructose 6-phosphate + D-Glyceraldehyde 3-phosphate <=> D-Erythrose 4-phosphate + D-Xylulose 5-phosphate (R01067, EC 2.2.1.1). Catalysed by transketolase: tkt (BAD_0829).
D-Glyceraldehyde 3-phosphate + Sedoheptulose 7-phosphate <=> D-Xylulose 5-phosphate + D-Ribose 5-phosphate. Sedoheptulose 7-phosphate + D-Glyceraldehyde 3-phosphate <=> D-Ribose 5-phosphate + D-Xylulose 5-phosphate (R01641, EC 2.2.1.1). Catalysed by transketolase: tkt.
D-Ribose 5-phosphate <=> 5-Phospho-alpha-D-ribose 1-diphosphate. ATP + D-Ribose 5-phosphate <=> AMP + 5-Phospho-alpha-D-ribose 1-diphosphate (R01049, EC 2.7.6.1). Catalysed by ribose-phosphate pyrophosphokinase: prsA2 (BAD_0898), prsA1 (BAD_1484).
D-Ribose 5-phosphate <=> D-Ribulose 5-phosphate (R01056, EC 5.3.1.6). Catalysed by ribose 5-phosphate isomerase A: BAD_0361.
D-Glyceraldehyde 3-phosphate + Sedoheptulose 7-phosphate <=> D-Erythrose 4-phosphate + D-Fructose 6-phosphate. Sedoheptulose 7-phosphate + D-Glyceraldehyde 3-phosphate <=> D-Erythrose 4-phosphate + D-Fructose 6-phosphate (R08575, EC 2.2.1.2). Catalysed by transaldolase: tal (BAD_0830).
2-Oxoadipate <=> Glutaryl-CoA. 2-Oxoadipate + CoA + NAD+ <=> Glutaryl-CoA + CO2 + NADH + H+ (R01933, EC 1.2.1.-). Catalysed by dihydrolipoyl dehydrogenase: pdhD.
Indole <=> L-Tryptophan. L-Serine + Indole <=> L-Tryptophan + H2O (R00674, EC 4.2.1.20). Catalysed by tryptophan synthase alpha chain: trpA; tryptophan synthase beta chain: trpBC.
Propanoyl-CoA <=> (S)-Methylmalonyl-CoA. ATP + Propanoyl-CoA + HCO3- <=> ADP + Orthophosphate + (S)-Methylmalonyl-CoA (R01859, EC 6.4.1.3). Catalysed by propionyl-CoA carboxylase beta subunit: pccB (BAD_0255); acetyl-CoA/propionyl-CoA/long-chain acyl-CoA carboxylase, biotin carboxylase, biotin carboxyl carrier protein: BAD_0254.
Prephenate <=> 3-(4-Hydroxyphenyl)pyruvate. Prephenate + NAD+ <=> 3-(4-Hydroxyphenyl)pyruvate + CO2 + NADH + H+ (R01728, EC 1.3.1.12). Catalysed by prephenate dehydrogenase: tyrA (BAD_1066).
Isocitrate <=> Oxalosuccinate. Isocitrate + NADP+ <=> Oxalosuccinate + NADPH + H+ (R01899, EC 1.1.1.42). Catalysed by isocitrate dehydrogenase: icd1 (BAD_0776).
Oxalosuccinate <=> 2-Oxoglutarate. Oxalosuccinate <=> 2-Oxoglutarate + CO2 (R00268, EC 1.1.1.42). Catalysed by isocitrate dehydrogenase: icd1.
D-Glucose 1-phosphate <=> alpha-D-Glucose 6-phosphate (R00959, EC 5.4.2.2). Catalysed by phosphoglucomutase: pgm (BAD_0365).
alpha-D-Glucose 6-phosphate <=> beta-D-Glucose 6-phosphate (R02739, EC 5.3.1.9). Catalysed by glucose-6-phosphate isomerase: pgi (BAD_0231).
beta-D-Glucose 6-phosphate <=> D-Glucono-1,5-lactone 6-phosphate. beta-D-Glucose 6-phosphate + NADP+ <=> D-Glucono-1,5-lactone 6-phosphate + NADPH + H+ (R02736, EC 1.1.1.363, 1.1.1.49). Catalysed by glucose-6-phosphate 1-dehydrogenase: zwf2 (BAD_0631).
D-Glucono-1,5-lactone 6-phosphate <=> 6-Phospho-D-gluconate. D-Glucono-1,5-lactone 6-phosphate + H2O <=> 6-Phospho-D-gluconate (R02035, EC 3.1.1.31). Catalysed by 6-phosphogluconolactonase: BAD_0629.
6-Phospho-D-gluconate <=> D-Ribulose 5-phosphate. 6-Phospho-D-gluconate + NADP+ <=> D-Ribulose 5-phosphate + CO2 + NADPH + H+ (R01528, EC 1.1.1.44). Catalysed by 6-phosphogluconate dehydrogenase: BAD_0197, gnt (BAD_0628).
6-Phospho-D-gluconate <=> D-Ribulose 5-phosphate. 6-Phospho-D-gluconate + NAD+ <=> D-Ribulose 5-phosphate + CO2 + NADH + H+ (R10221, EC 1.1.1.343). Catalysed by 6-phosphogluconate dehydrogenase: BAD_0197, gnt.
beta-D-Glucose 6-phosphate <=> D-Glucono-1,5-lactone 6-phosphate. beta-D-Glucose 6-phosphate + NAD+ <=> D-Glucono-1,5-lactone 6-phosphate + NADH + H+ (R10907, EC 1.1.1.363). Catalysed by glucose-6-phosphate 1-dehydrogenase: zwf2.
alpha-D-Glucose 6-phosphate <=> beta-D-Fructose 6-phosphate (R02740, EC 5.3.1.9). Catalysed by glucose-6-phosphate isomerase: pgi.
alpha-D-Glucose 6-phosphate <=> D-Fructose 6-phosphate (R13199, EC 5.3.1.9). Catalysed by glucose-6-phosphate isomerase: pgi.
D-Glucose 1-phosphate <=> D-Glucose 6-phosphate (R08639, EC 5.4.2.2). Catalysed by phosphoglucomutase: pgm.
D-Gluconic acid <=> 6-Phospho-D-gluconate. ATP + D-Gluconic acid <=> ADP + 6-Phospho-D-gluconate (R01737, EC 2.7.1.12). Catalysed by gluconokinase: BAD_0199.
D-Glucose 6-phosphate <=> D-Fructose 6-phosphate (R00771, EC 5.3.1.9). Catalysed by glucose-6-phosphate isomerase: pgi.
D-Glucose 6-phosphate <=> 1D-myo-Inositol 3-phosphate (R07324, EC 5.5.1.4). Catalysed by myo-inositol-1-phosphate synthase: BAD_0158.
1D-myo-Inositol 3-phosphate <=> myo-Inositol. 1D-myo-Inositol 3-phosphate + H2O <=> myo-Inositol + Orthophosphate (R01187, EC 3.1.3.25). Catalysed by myo-inositol-1(or 4)-monophosphatase: BAD_0548.
Starch <=> D-Glucose 1-phosphate. Starch + Orthophosphate <=> Amylose + D-Glucose 1-phosphate (R02111, EC 2.4.1.1). Catalysed by glycogen phosphorylase: glgP (BAD_0030); 4-alpha-glucanotransferase: malQ1 (BAD_0308), malQ (BAD_1560); pullulanase: pulA (BAD_0708), pulA (BAD_1559).
Starch <=> Maltose + Dextrin. Starch <=> Dextrin + Maltose (R02112, EC 3.2.1.1). Catalysed by alpha-amylase: amyA4 (BAD_0707).
Maltodextrin <=> Maltose. Maltodextrin + H2O <=> Maltose (R11262, EC 3.2.1.1). Catalysed by alpha-amylase: amyA4.
L-Homoserine <=> O-Succinyl-L-homoserine. Succinyl-CoA + L-Homoserine <=> CoA + O-Succinyl-L-homoserine (R01777, EC 2.3.1.46). Catalysed by homoserine O-succinyltransferase/O-acetyltransferase: metA (BAD_1434).
O-Succinyl-L-homoserine <=> Succinate + L-Cystathionine. O-Succinyl-L-homoserine + L-Cysteine <=> L-Cystathionine + Succinate (R03260, EC 2.5.1.48). Catalysed by cystathionine gamma-synthase: metB (BAD_0491).
Succinate <=> Succinyl-CoA. ATP + Succinate + CoA <=> ADP + Orthophosphate + Succinyl-CoA (R00405, EC 6.2.1.5). Catalysed by succinyl-CoA synthetase alpha subunit: sucD (BAD_0809); succinyl-CoA synthetase beta subunit: sucC (BAD_0808).
Succinate <=> Fumarate. Quinone + Succinate <=> Hydroquinone + Fumarate (R02164, EC 1.3.5.1). Catalysed by succinate dehydrogenase flavoprotein subunit: sdhA (BAD_0593); succinate dehydrogenase iron-sulfur subunit: BAD_0592.
L-Threonine <=> Glycine. L-Threonine <=> Glycine + Acetaldehyde (R00751, EC 4.1.2.48). Catalysed by threonine aldolase: tal (BAD_0527).
L-Threonine <=> 2-Oxobutanoate. L-Threonine <=> 2-Oxobutanoate + Ammonia (R00996, EC 4.3.1.19). Catalysed by threonine dehydratase: tdcB.
Penicillin <=> Penicilloic acid. Penicillin + H2O <=> Penicilloic acid (R06363, EC 3.5.2.6). Catalysed by beta-lactamase class A: BAD_1308.
Aminofructose 6-phosphate <=> Iminoerythrose 4-phosphate. Aminofructose 6-phosphate + D-Ribose 5-phosphate <=> Iminoerythrose 4-phosphate + Sedoheptulose 7-phosphate (R06590, EC 2.2.1.1). Catalysed by transketolase: tkt.
AMP <=> ADP. ATP + AMP <=> 2 ADP (R00127, EC 2.7.4.3). Catalysed by adenylate kinase: adk (BAD_0342).
IMP <=> 1-(5'-Phosphoribosyl)-5-formamido-4-imidazolecarboxamide. IMP + H2O <=> 1-(5'-Phosphoribosyl)-5-formamido-4-imidazolecarboxamide (R01127, EC 3.5.4.10). Catalysed by phosphoribosylaminoimidazolecarboxamide formyltransferase / IMP cyclohydrolase: purH (BAD_0811).
IMP <=> Xanthosine 5'-phosphate. IMP + NAD+ + H2O <=> Xanthosine 5'-phosphate + NADH + H+ (R01130, EC 1.1.1.205). Catalysed by IMP dehydrogenase: guaB (BAD_0450), BAD_0777.
Xanthosine 5'-phosphate <=> Xanthine. Xanthosine 5'-phosphate + Diphosphate <=> Xanthine + 5-Phospho-alpha-D-ribose 1-diphosphate (R02142, EC 2.4.2.22, 2.4.2.8). Catalysed by hypoxanthine phosphoribosyltransferase: hprT (BAD_0408); xanthine phosphoribosyltransferase: xpt (BAD_0692).
L-Asparagine <=> L-Aspartate. L-Asparagine + H2O <=> L-Aspartate + Ammonia (R00485, EC 3.5.1.1). Catalysed by L-asparaginase: BAD_0059; L-asparaginase / beta-aspartyl-peptidase: BAD_1173.
L-Asparagine <=> L-Aspartate. ATP + L-Aspartate + L-Glutamine + H2O <=> AMP + Diphosphate + L-Asparagine + L-Glutamate (R00578, EC 6.3.5.4). Catalysed by asparagine synthase (glutamine-hydrolysing): asnH (BAD_1077).
(S)-Lactate <=> Pyruvate. (S)-Lactate + NAD+ <=> Pyruvate + NADH + H+ (R00703, EC 1.1.1.27). Catalysed by L-lactate dehydrogenase: ldh2 (BAD_1117).
Ethanol <=> Acetaldehyde. Ethanol + NAD+ <=> Acetaldehyde + NADH + H+ (R00754, EC 1.1.1.1). Catalysed by acetaldehyde dehydrogenase / alcohol dehydrogenase: BAD_0319.
5-Phosphoribosylamine <=> 5-Phospho-alpha-D-ribose 1-diphosphate. 5-Phosphoribosylamine + Diphosphate + L-Glutamate <=> L-Glutamine + 5-Phospho-alpha-D-ribose 1-diphosphate + H2O (R01072, EC 2.4.2.14). Catalysed by amidophosphoribosyltransferase: purF (BAD_0521).
L-Leucine <=> 4-Methyl-2-oxopentanoate. L-Leucine + 2-Oxoglutarate <=> 4-Methyl-2-oxopentanoate + L-Glutamate (R01090, EC 2.6.1.42). Catalysed by branched-chain amino acid aminotransferase: ilvE.
alpha-D-Glucose <=> beta-D-Glucose (R01602, EC 5.1.3.3). Catalysed by aldose 1-epimerase: BAD_1082.
beta-D-Glucose <=> beta-D-Glucose 6-phosphate. Polyphosphate + beta-D-Glucose <=> Polyphosphate + beta-D-Glucose 6-phosphate (R02187, EC 2.7.1.63). Catalysed by polyphosphate glucokinase: ppgK (BAD_0957).
Apo-[acyl-carrier protein] <=> Acyl-carrier protein. CoA + Apo-[acyl-carrier protein] <=> Adenosine 3',5'-bisphosphate + Acyl-carrier protein (R01625, EC 2.7.8.7). Catalysed by holo-[acyl-carrier protein] synthase: BAD_0257.
alpha-D-Glucose <=> alpha-D-Glucose 6-phosphate. Polyphosphate + alpha-D-Glucose <=> Polyphosphate + alpha-D-Glucose 6-phosphate (R02189, EC 2.7.1.63). Catalysed by polyphosphate glucokinase: ppgK.
N-Acetylornithine <=> N-Acetyl-L-glutamate 5-semialdehyde. N-Acetylornithine + 2-Oxoglutarate <=> N-Acetyl-L-glutamate 5-semialdehyde + L-Glutamate (R02283, EC 2.6.1.11). Catalysed by acetylornithine/N-succinyldiaminopimelate aminotransferase: argD (BAD_0922).
Prunasin <=> Mandelonitrile. Prunasin + H2O <=> Mandelonitrile + D-Glucose (R02558, EC 3.2.1.21). Catalysed by beta-glucosidase: BAD_1194, bglX, BAD_1598, BAD_1610, BAD_1611; beta-glucosidase: BAD_0156, BAD_1287.
Prunasin <=> Amygdalin. Prunasin + D-Glucose <=> Amygdalin + H2O (R02985, EC 3.2.1.21). Catalysed by beta-glucosidase: BAD_1194, bglX, BAD_1598, BAD_1610, BAD_1611; beta-glucosidase: BAD_0156, BAD_1287.
5-Phosphoribosylamine <=> 5'-Phosphoribosylglycinamide. ATP + 5-Phosphoribosylamine + Glycine <=> ADP + Orthophosphate + 5'-Phosphoribosylglycinamide (R04144, EC 6.3.4.13). Catalysed by phosphoribosylamine---glycine ligase: purD (BAD_0519).
5'-Phosphoribosyl-N-formylglycinamide <=> 2-(Formamido)-N1-(5'-phosphoribosyl)acetamidine. ATP + 5'-Phosphoribosyl-N-formylglycinamide + L-Glutamine + H2O <=> ADP + Orthophosphate + 2-(Formamido)-N1-(5'-phosphoribosyl)acetamidine + L-Glutamate (R04463, EC 6.3.5.3). Catalysed by phosphoribosylformylglycinamidine synthase: purQ_purL (BAD_0523).
2-(Formamido)-N1-(5'-phosphoribosyl)acetamidine <=> Aminoimidazole ribotide. ATP + 2-(Formamido)-N1-(5'-phosphoribosyl)acetamidine <=> ADP + Orthophosphate + Aminoimidazole ribotide (R04208, EC 6.3.3.1). Catalysed by phosphoribosylformylglycinamidine cyclo-ligase: purM (BAD_0520).
Aminoimidazole ribotide <=> 5-Carboxyamino-1-(5-phospho-D-ribosyl)imidazole. ATP + Aminoimidazole ribotide + HCO3- <=> ADP + Orthophosphate + 5-Carboxyamino-1-(5-phospho-D-ribosyl)imidazole (R07404, EC 6.3.4.18). Catalysed by 5-(carboxyamino)imidazole ribonucleotide synthase: purK (BAD_0516).
5-Carboxyamino-1-(5-phospho-D-ribosyl)imidazole <=> 1-(5-Phospho-D-ribosyl)-5-amino-4-imidazolecarboxylate (R07405, EC 5.4.99.18). Catalysed by 5-(carboxyamino)imidazole ribonucleotide mutase: purE (BAD_0515).
1-(5-Phospho-D-ribosyl)-5-amino-4-imidazolecarboxylate <=> 1-(5'-Phosphoribosyl)-5-amino-4-(N-succinocarboxamide)-imidazole. ATP + 1-(5-Phospho-D-ribosyl)-5-amino-4-imidazolecarboxylate + L-Aspartate <=> ADP + Orthophosphate + 1-(5'-Phosphoribosyl)-5-amino-4-(N-succinocarboxamide)-imidazole (R04591, EC 6.3.2.6). Catalysed by phosphoribosylaminoimidazole-succinocarboxamide synthase: purC (BAD_0524).
1-(5'-Phosphoribosyl)-5-amino-4-(N-succinocarboxamide)-imidazole <=> 1-(5'-Phosphoribosyl)-5-amino-4-imidazolecarboxamide. 1-(5'-Phosphoribosyl)-5-amino-4-(N-succinocarboxamide)-imidazole <=> Fumarate + 1-(5'-Phosphoribosyl)-5-amino-4-imidazolecarboxamide (R04559, EC 4.3.2.2). Catalysed by adenylosuccinate lyase: purB (BAD_0554).
1-(5'-Phosphoribosyl)-5-amino-4-imidazolecarboxamide <=> 1-(5'-Phosphoribosyl)-5-formamido-4-imidazolecarboxamide. 10-Formyltetrahydrofolate + 1-(5'-Phosphoribosyl)-5-amino-4-imidazolecarboxamide <=> Tetrahydrofolate + 1-(5'-Phosphoribosyl)-5-formamido-4-imidazolecarboxamide (R04560, EC 2.1.2.3). Catalysed by phosphoribosylaminoimidazolecarboxamide formyltransferase / IMP cyclohydrolase: purH.
5'-Phosphoribosylglycinamide <=> 5'-Phosphoribosyl-N-formylglycinamide. Formate + ATP + 5'-Phosphoribosylglycinamide <=> ADP + Orthophosphate + 5'-Phosphoribosyl-N-formylglycinamide (R06974, EC 6.3.1.21). Catalysed by phosphoribosylglycinamide formyltransferase 2: purT (BAD_0525).
Very-long-chain acyl-CoA <=> Very-long-chain alpha-carboxyacyl-CoA. ATP + Very-long-chain acyl-CoA + HCO3- <=> ADP + Orthophosphate + Very-long-chain alpha-carboxyacyl-CoA (R13256, EC 6.4.1.-). Catalysed by acetyl-CoA/propionyl-CoA/long-chain acyl-CoA carboxylase, biotin carboxylase, biotin carboxyl carrier protein: BAD_0254.
Links Sinigrin and Sinigrin-6-phosphate. Sinigrin + Protein N(pi)-phospho-L-histidine <=> Sinigrin-6-phosphate + Protein histidine (R13791, EC 2.7.1.-). Catalysed by beta-glucoside PTS system EIICBA component: ptsG (BAD_0366).
UDP-glucose <=> D-Glucose 1-phosphate. UTP + D-Glucose 1-phosphate <=> Diphosphate + UDP-glucose (R00289, EC 2.7.7.9). Catalysed by UTP--glucose-1-phosphate uridylyltransferase: ugpA (BAD_0816).
D-Fructose <=> D-Fructose 6-phosphate. ATP + D-Fructose <=> ADP + D-Fructose 6-phosphate (R00760, EC 2.7.1.4). Catalysed by fructokinase: BAD_1096.
Sucrose <=> D-Fructose. Sucrose + H2O <=> D-Fructose + D-Glucose (R00801, EC 3.2.1.20, 3.2.1.26). Catalysed by alpha-glucosidase: aglA (BAD_0452), aglA (BAD_0971), aglA (BAD_1561); beta-fructofuranosidase: cscA (BAD_1150), BAD_1325.
Enzyme N6-(dihydrolipoyl)lysine + NAD+ <=> Enzyme N6-(lipoyl)lysine + NADH + H+ (R07618, EC 1.8.1.4). Catalysed by dihydrolipoyl dehydrogenase: pdhD.

Modules complete in this genome
Valine/isoleucine biosynthesis, pyruvate => valine / 2-oxobutanoate => isoleucine (M00019)
Threonine biosynthesis, aspartate => homoserine => threonine (M00018)
Leucine biosynthesis, 2-oxoisovalerate => 2-oxoisocaproate (M00432)
dTDP-L-Rha biosynthesis, Glc-1P => dTDP-L-Rha (M00793)
